One subsystem of model (SysBioChalmers/EnzymeConstrained_humanModels), a genome-scale metabolic model of Homo sapiens: 38 reactions and 55 genes.

- alpha-tocotrienol + H+ + NADPH + O2 => 13-hydroxy-alpha-tocotrienol + H2O + NADP+ in the cytosol. HMR_6426 (EC 1.14.13.30), encoded by CYP4F11 or CYP4F22 or CYP4F2 or CYP4F8 or CYP4F3. PMID 11997390, 10191290, 12368403.
- 13-hydroxy-alpha-tocotrienol + NADPH + O2 => 13-carboxy-alpha-tocotrienol + H+ + H2O + NADP+ in the cytosol. HMR_6428 (EC 1.14.13.30), encoded by CYP4F11 or CYP4F22 or CYP4F2 or CYP4F8 or CYP4F3. PMID 10191290, 11997390, 12368403.
- alpha-tocotrienol + H+ + NADPH + O2 => 13-hydroxy-alpha-tocotrienol + H2O + NADP+ in the endoplasmic reticulum. HMR_6427 (EC 1.14.13.30), encoded by CYP4F11 or CYP4F22 or CYP4F2 or CYP4F8 or CYP4F3. PMID 11997390, 10191290, 12368403.
- 13-hydroxy-alpha-tocotrienol + NADPH + O2 => 13-carboxy-alpha-tocotrienol + H+ + H2O + NADP+ in the endoplasmic reticulum. HMR_6429 (EC 1.14.13.30), encoded by CYP4F11 or CYP4F22 or CYP4F2 or CYP4F8 or CYP4F3. PMID 10191290, 11997390, 12368403.
- 13-carboxy-alpha-tocotrienol + ATP + CoA + 3 H+ + H2O + NAD+ + O2 => 11-carboxy-alpha-tocotrienol + AMP + H2O2 + NADH + PPi + propanoyl-CoA in the mitochondria. HMR_6432 (EC 1.1.1.35, 1.3.3.6, 2.3.1.154, 2.3.1.16, 3.1.2.2, 4.2.1.17, 5.1.99.4, 6.2.1.-), encoded by ACAA1 or HSD17B10 or HADHA or ACOX3 or ACOT7 or ACOT8 or ACOT2 or ECHS1 or SLC27A1 or HSD17B4 or BAAT or HADHB or HADH or SLC27A2 or SLC27A3 or AASDH or ACOX1 or ACSF2 or SLC27A4 or ACAA2 or ACSF3 or ACOT4 or ACOT1 or AMACR.
- 11-carboxy-alpha-tocotrienol + ATP + CoA + H+ + H2O + NAD+ + O2 => 9-carboxy-alpha-tocotrienol + acetyl-CoA + AMP + H2O2 + NADH + PPi in the mitochondria. HMR_6433 (EC 1.1.1.35, 1.3.1.34, 1.3.3.6, 2.3.1.16, 3.1.2.2, 3.1.2.27, 4.2.1.17, 5.1.99.4, 5.3.3.8, 6.2.1.-), encoded by ACAA1 or HSD17B10 or HADHA or ACOX3 or ACOT7 or ACOT8 or DECR1 or ACOT2 or ECHS1 or SLC27A1 or HSD17B4 or BAAT or HADHB or HADH or SLC27A2 or SLC27A3 or AASDH or ACOX1 or ACSF2 or SLC27A4 or ACAA2 or ECI1 or ACSF3 or ACOT4 or ACOT1 or ECI2 or AMACR or DECR2.
- 9-carboxy-alpha-tocotrienol + ATP + CoA + 3 H+ + H2O + NAD+ + O2 => 7-carboxy-alpha-tocotrienol + AMP + H2O2 + NADH + PPi + propanoyl-CoA in the mitochondria. HMR_6434, no gene assigned.
- 7-carboxy-alpha-tocotrienol + ATP + CoA + 3 H+ + H2O + NAD+ + O2 => 5-carboxy-alpha-chromanol + acetyl-CoA + AMP + H2O2 + NADH + PPi in the mitochondria. HMR_6435 (EC 1.1.1.35, 1.3.1.34, 1.3.3.6, 2.3.1.16, 3.1.2.2, 3.1.2.27, 4.2.1.17, 5.1.99.4, 5.3.3.8, 6.2.1.-), encoded by ACAA1 or HSD17B10 or HADHA or ACOX3 or ACOT7 or ACOT8 or DECR1 or ACOT2 or ECHS1 or SLC27A1 or HSD17B4 or BAAT or HADHB or HADH or SLC27A2 or SLC27A3 or AASDH or ACOX1 or ACSF2 or SLC27A4 or ACAA2 or ECI1 or ACSF3 or ACOT4 or ACOT1 or ECI2 or AMACR or DECR2.
- 5-carboxy-alpha-chromanol + ATP + CoA + H+ + H2O + NAD+ + O2 => 3-carboxy-alpha-chromanol + AMP + H2O2 + NADH + PPi + propanoyl-CoA in the mitochondria. HMR_6436 (EC 1.1.1.35, 1.3.3.6, 2.3.1.154, 2.3.1.16, 3.1.2.2, 4.2.1.17, 5.1.99.4, 6.2.1.-), encoded by ACAA1 or HSD17B10 or HADHA or ACOX3 or ACOT7 or ACOT8 or ACOT2 or ECHS1 or SLC27A1 or HSD17B4 or BAAT or HADHB or HADH or SLC27A2 or SLC27A3 or AASDH or ACOX1 or ACSF2 or SLC27A4 or ACAA2 or ACSF3 or ACOT4 or ACOT1 or AMACR.
- gamma-tocotrienol + H+ + NADPH + O2 => 13-hydroxy-gamma-tocotrienol + H2O + NADP+ in the cytosol. HMR_6441 (EC 1.14.13.30), encoded by CYP4F11 or CYP4F22 or CYP4F2 or CYP4F8 or CYP4F3. PMID 11997390, 10191290, 12368403.
- 13-hydroxy-gamma-tocotrienol + NADPH + O2 => 13-carboxy-gamma-tocotrienol + H+ + H2O + NADP+ in the cytosol. HMR_6443 (EC 1.14.13.30), encoded by CYP4F11 or CYP4F22 or CYP4F2 or CYP4F8 or CYP4F3. PMID 11997390, 10191290, 12368403.
- gamma-tocotrienol + H+ + NADPH + O2 => 13-hydroxy-gamma-tocotrienol + H2O + NADP+ in the endoplasmic reticulum. HMR_6442 (EC 1.14.13.30), encoded by CYP4F11 or CYP4F22 or CYP4F2 or CYP4F8 or CYP4F3. PMID 11997390, 10191290, 12368403.
- 13-hydroxy-gamma-tocotrienol + NADPH + O2 => 13-carboxy-gamma-tocotrienol + H+ + H2O + NADP+ in the endoplasmic reticulum. HMR_6444 (EC 1.14.13.30), encoded by CYP4F11 or CYP4F22 or CYP4F2 or CYP4F8 or CYP4F3. PMID 11997390, 10191290, 12368403.
- 13-carboxy-gamma-tocotrienol + ATP + CoA + 3 H+ + H2O + NAD+ + O2 => 11-carboxy-gamma-tocotrienol + AMP + H2O2 + NADH + PPi + propanoyl-CoA in the mitochondria. HMR_6447, no gene assigned.
- 11-carboxy-gamma-tocotrienol + ATP + CoA + H+ + H2O + NAD+ + O2 => 9-carboxy-gamma-tocotrienol + acetyl-CoA + AMP + H2O2 + NADH + PPi in the mitochondria. HMR_6448 (EC 1.1.1.35, 1.3.1.34, 1.3.3.6, 2.3.1.16, 3.1.2.2, 3.1.2.27, 4.2.1.17, 5.1.99.4, 5.3.3.8, 6.2.1.-), encoded by ACAA1 or HSD17B10 or HADHA or ACOX3 or ACOT7 or ACOT8 or DECR1 or ACOT2 or ECHS1 or SLC27A1 or HSD17B4 or BAAT or HADHB or HADH or SLC27A2 or SLC27A3 or AASDH or ACOX1 or ACSF2 or SLC27A4 or ACAA2 or ECI1 or ACSF3 or ACOT4 or ACOT1 or ECI2 or AMACR or DECR2.
- 9-carboxy-gamma-tocotrienol + ATP + CoA + 3 H+ + H2O + NAD+ + O2 => 7-carboxy-gamma-tocotrienol + AMP + H2O2 + NADH + PPi + propanoyl-CoA in the mitochondria. HMR_6450 (EC 1.1.1.35, 1.3.3.6, 2.3.1.154, 2.3.1.16, 3.1.2.2, 4.2.1.17, 5.1.99.4, 6.2.1.-), encoded by ACAA1 or HSD17B10 or HADHA or ACOX3 or ACOT7 or ACOT8 or ACOT2 or ECHS1 or SLC27A1 or HSD17B4 or BAAT or HADHB or HADH or SLC27A2 or SLC27A3 or AASDH or ACOX1 or ACSF2 or SLC27A4 or ACAA2 or ACSF3 or ACOT4 or ACOT1 or AMACR.
- 7-carboxy-gamma-tocotrienol + ATP + CoA + 3 H+ + H2O + NAD+ + O2 => 5-carboxy-gamma-chromanol + acetyl-CoA + AMP + H2O2 + NADH + PPi in the mitochondria. HMR_6451 (EC 1.1.1.35, 1.3.1.34, 1.3.3.6, 2.3.1.16, 3.1.2.2, 3.1.2.27, 4.2.1.17, 5.1.99.4, 5.3.3.8, 6.2.1.-), encoded by ACAA1 or HSD17B10 or HADHA or ACOX3 or ACOT7 or ACOT8 or DECR1 or ACOT2 or ECHS1 or SLC27A1 or HSD17B4 or BAAT or HADHB or HADH or SLC27A2 or SLC27A3 or AASDH or ACOX1 or ACSF2 or SLC27A4 or ACAA2 or ECI1 or ACSF3 or ACOT4 or ACOT1 or ECI2 or AMACR or DECR2.
- 5-carboxy-gamma-chromanol + ATP + CoA + H+ + H2O + NAD+ + O2 => AMP + gamma-carboxyethyl-hydroxychroman + H2O2 + NADH + PPi + propanoyl-CoA in the mitochondria. HMR_6453 (EC 1.1.1.35, 1.3.3.6, 2.3.1.154, 2.3.1.16, 3.1.2.2, 4.2.1.17, 5.1.99.4, 6.2.1.-), encoded by ACAA1 or HSD17B10 or HADHA or ACOX3 or ACOT7 or ACOT8 or ACOT2 or ECHS1 or SLC27A1 or HSD17B4 or BAAT or HADHB or HADH or SLC27A2 or SLC27A3 or AASDH or ACOX1 or ACSF2 or SLC27A4 or ACAA2 or ACSF3 or ACOT4 or ACOT1 or AMACR.
- gamma-tocopherol + H+ + NADPH + O2 => 13-hydroxy-gamma-tocopherol + H2O + NADP+ in the cytosol. HMR_6464 (EC 1.14.13.30), encoded by CYP4F11 or CYP4F22 or CYP4F2 or CYP4F8 or CYP4F3. PMID 11997390.
- 13-hydroxy-gamma-tocopherol + NADPH + O2 => 13-carboxy-gamma-tocopherol + H+ + H2O + NADP+ in the cytosol. HMR_6466 (EC 1.14.13.30), encoded by CYP4F11 or CYP4F22 or CYP4F2 or CYP4F8 or CYP4F3. PMID 11997390.
- gamma-tocopherol + H+ + NADPH + O2 => 13-hydroxy-gamma-tocopherol + H2O + NADP+ in the endoplasmic reticulum. HMR_6465 (EC 1.14.13.30), encoded by CYP4F11 or CYP4F22 or CYP4F2 or CYP4F8 or CYP4F3. PMID 11997390.
- 13-hydroxy-gamma-tocopherol + NADPH + O2 => 13-carboxy-gamma-tocopherol + H+ + H2O + NADP+ in the endoplasmic reticulum. HMR_6467 (EC 1.14.13.30), encoded by CYP4F11 or CYP4F22 or CYP4F2 or CYP4F8 or CYP4F3. PMID 11997390.
- 13-carboxy-gamma-tocopherol + ATP + CoA + H+ + H2O + NAD+ + O2 => 11-carboxy-gamma-chromanol + AMP + H2O2 + NADH + PPi + propanoyl-CoA in the mitochondria. HMR_6470, no gene assigned.
- 11-carboxy-gamma-chromanol + ATP + CoA + H+ + H2O + NAD+ + O2 => 9-carboxy-gamma-chromanol + acetyl-CoA + AMP + H2O2 + NADH + PPi in the mitochondria. HMR_6471 (EC 1.1.1.35, 1.3.3.6, 2.3.1.154, 2.3.1.16, 3.1.2.2, 4.2.1.17, 5.1.99.4, 6.2.1.-), encoded by ACAA1 or HSD17B10 or HADHA or ACOX3 or ACOT7 or ACOT8 or ACOT2 or ECHS1 or SLC27A1 or HSD17B4 or BAAT or HADHB or HADH or SLC27A2 or SLC27A3 or AASDH or ACOX1 or ACSF2 or SLC27A4 or ACAA2 or ACSF3 or ACOT4 or ACOT1 or AMACR.
- 9-carboxy-gamma-chromanol + ATP + CoA + H+ + H2O + NAD+ + O2 => 7-carboxy-gamma-chromanol + AMP + H2O2 + NADH + PPi + propanoyl-CoA in the mitochondria. HMR_6472 (EC 1.1.1.35, 1.3.3.6, 2.3.1.154, 2.3.1.16, 3.1.2.2, 4.2.1.17, 5.1.99.4, 6.2.1.-), encoded by ACAA1 or HSD17B10 or HADHA or ACOX3 or ACOT7 or ACOT8 or ACOT2 or ECHS1 or SLC27A1 or HSD17B4 or BAAT or HADHB or HADH or SLC27A2 or SLC27A3 or AASDH or ACOX1 or ACSF2 or SLC27A4 or ACAA2 or ACSF3 or ACOT4 or ACOT1 or AMACR.
- 7-carboxy-gamma-chromanol + ATP + CoA + H+ + H2O + NAD+ + O2 => 5-carboxy-gamma-chromanol + acetyl-CoA + AMP + H2O2 + NADH + PPi in the mitochondria. HMR_6473 (EC 1.1.1.35, 1.3.3.6, 2.3.1.154, 2.3.1.16, 3.1.2.2, 4.2.1.17, 5.1.99.4, 6.2.1.-), encoded by ACAA1 or HSD17B10 or HADHA or ACOX3 or ACOT7 or ACOT8 or ACOT2 or ECHS1 or SLC27A1 or HSD17B4 or BAAT or HADHB or HADH or SLC27A2 or SLC27A3 or AASDH or ACOX1 or ACSF2 or SLC27A4 or ACAA2 or ACSF3 or ACOT4 or ACOT1 or AMACR.
- alpha-tocopherol + H+ + NADPH + O2 => 13-hydroxy-alpha-tocopherol + H2O + NADP+ in the cytosol. HMR_6476 (EC 1.14.13.30), encoded by CYP4F11 or CYP4F22 or CYP4F2 or CYP4F8 or CYP4F3. PMID 11997390.
- 13-hydroxy-alpha-tocopherol + NADPH + O2 => 13-carboxy-alpha-tocopherol + H+ + H2O + NADP+ in the cytosol. HMR_6478 (EC 1.14.13.30), encoded by CYP4F11 or CYP4F22 or CYP4F2 or CYP4F8 or CYP4F3. PMID 11997390.
- alpha-tocopherol + H+ + NADPH + O2 => 13-hydroxy-alpha-tocopherol + H2O + NADP+ in the endoplasmic reticulum. HMR_6477 (EC 1.14.13.30), encoded by CYP4F11 or CYP4F22 or CYP4F2 or CYP4F8 or CYP4F3. PMID 11997390.
- 13-hydroxy-alpha-tocopherol + NADPH + O2 => 13-carboxy-alpha-tocopherol + H+ + H2O + NADP+ in the endoplasmic reticulum. HMR_6479 (EC 1.14.13.30), encoded by CYP4F11 or CYP4F22 or CYP4F2 or CYP4F8 or CYP4F3. PMID 11997390.
- 13-carboxy-alpha-tocopherol + ATP + CoA + H+ + H2O + NAD+ + O2 => 11-carboxy-alpha-chromanol + AMP + H2O2 + NADH + PPi + propanoyl-CoA in the mitochondria. HMR_6482, no gene assigned.
- 11-carboxy-alpha-chromanol + ATP + CoA + H+ + H2O + NAD+ + O2 => 9-carboxy-alpha-chromanol + acetyl-CoA + AMP + H2O2 + NADH + PPi in the mitochondria. HMR_6484 (EC 1.1.1.35, 1.3.3.6, 2.3.1.154, 2.3.1.16, 3.1.2.2, 4.2.1.17, 5.1.99.4, 6.2.1.-), encoded by ACAA1 or HSD17B10 or HADHA or ACOX3 or ACOT7 or ACOT8 or ACOT2 or ECHS1 or SLC27A1 or HSD17B4 or BAAT or HADHB or HADH or SLC27A2 or SLC27A3 or AASDH or ACOX1 or ACSF2 or SLC27A4 or ACAA2 or ACSF3 or ACOT4 or ACOT1 or AMACR.
- 9-carboxy-alpha-chromanol + ATP + CoA + H+ + H2O + NAD+ + O2 => 7-carboxy-alpha-chromanol + AMP + H2O2 + NADH + PPi + propanoyl-CoA in the mitochondria. HMR_6486 (EC 1.1.1.35, 1.3.3.6, 2.3.1.154, 2.3.1.16, 3.1.2.2, 4.2.1.17, 5.1.99.4, 6.2.1.-), encoded by ACAA1 or HSD17B10 or HADHA or ACOX3 or ACOT7 or ACOT8 or ACOT2 or ECHS1 or SLC27A1 or HSD17B4 or BAAT or HADHB or HADH or SLC27A2 or SLC27A3 or AASDH or ACOX1 or ACSF2 or SLC27A4 or ACAA2 or ACSF3 or ACOT4 or ACOT1 or AMACR.
- 7-carboxy-alpha-chromanol + ATP + CoA + H+ + H2O + NAD+ + O2 => 5-carboxy-alpha-chromanol + acetyl-CoA + AMP + H2O2 + NADH + PPi in the mitochondria. HMR_6488, no gene assigned.
- gamma-carboxyethyl-hydroxychroman + UDP-glucuronate => gamma-CEHC-glucuronide + UDP in the cytosol. HMR_6490 (EC 2.4.1.17), encoded by UGT2B10 or UGT2A3 or UGT2B28 or UGT3A1 or UGT2B4 or UGT1A6 or UGT3A2 or UGT2B7 or UGT2A1 or UGT2B15 or UGT2B17 or UGT2B11 or UGT1A5 or UGT1A9 or UGT1A1 or ENSG00000242366 or UGT1A10 or UGT1A3 or UGT1A7 or UGT1A4. PMID 10191290.
- gamma-CEHC-glucuronide + H2O <=> gamma-carboxyethyl-hydroxychroman + glucuronate + H+ in the cytosol. HMR_6492 (EC 3.2.1.31), encoded by KL or GUSB. PMID 10191290.
- 3-carboxy-alpha-chromanol + UDP-glucuronate => alpha-CEHC-glucuronide + UDP in the cytosol. HMR_6495 (EC 2.4.1.17), encoded by UGT2B10 or UGT2A3 or UGT2B28 or UGT3A1 or UGT2B4 or UGT1A6 or UGT3A2 or UGT2B7 or UGT2A1 or UGT2B15 or UGT2B17 or UGT2B11 or UGT1A5 or UGT1A9 or UGT1A1 or ENSG00000242366 or UGT1A10 or UGT1A3 or UGT1A7 or UGT1A4. PMID 10191290.
- alpha-CEHC-glucuronide + H2O => 3-carboxy-alpha-chromanol + glucuronate + H+ in the cytosol. HMR_6496 (EC 3.2.1.31), encoded by KL or GUSB. PMID 10191290, 11818531, 11087858, 10690708.

Genes: CYP4F11, CYP4F22, CYP4F2, CYP4F8, CYP4F3, ACAA1, HSD17B10, HADHA, ACOX3, ACOT7, ACOT8, ACOT2, ECHS1, SLC27A1, HSD17B4, BAAT, HADHB, HADH, SLC27A2, SLC27A3, AASDH, ACOX1, ACSF2, SLC27A4, ACAA2, ACSF3, ACOT4, ACOT1, AMACR, DECR1, ECI1, ECI2, DECR2, UGT2B10, UGT2A3, UGT2B28, UGT3A1, UGT2B4, UGT1A6, UGT3A2, UGT2B7, UGT2A1, UGT2B15, UGT2B17, UGT2B11, UGT1A5, UGT1A9, UGT1A1, ENSG00000242366, UGT1A10, UGT1A3, UGT1A7, UGT1A4, KL, GUSB

Subsystem: Vitamin E metabolism